One subsystem of iRC1080-Chapman2 (AaronGao95/MNA), a genome-scale metabolic model of an organism or community that the file does not name: 10 reactions and 8 genes.

reaction | equation | compartment | EC | gene rule | PMID
serine C-palmitoyltransferase | H+ + Palmitoyl-CoA (n-C16:0CoA) + L-Serine → 3-Dehydrosphinganine + CO2 + CoA | cytosol | 2.3.1.50 | CRv4_Au5.s1.g2199.t1 and CRv4_Au5.s83.g15188.t1 | -
3-dehydrosphinganine reductase | 3-Dehydrosphinganine + H+ + NADPH → NADP+ + Sphinganine | cytosol | 1.1.1.102 | CRv4_Au5.s17.g7096.t1 | -
sphinganine oxygen oxidoreductase (NADPH, 4-hydroxylating) | H+ + NADPH + O2 + Sphinganine → H2O + NADP+ + Phytosphingosine | cytosol | 1.14.13.169 | CRv4_Au5.s2.g8869.t1 | -
sphinganine oxidoreductase | FAD + Sphinganine ⇌ FADH2 + Sphingosine | cytosol | 1.3.99.- | CRv4_Au5.s12.g3635.t1 or CRv4_Au5.s17.g7462.t1 | -
sphingosine kinase | ATP + Sphingosine → ADP + H+ + Sphingosine 1-phosphate | cytosol | - | CRv4_Au5.s12.g3675.t1 | -
sphingosine 1-phosphate phosphatase | H2O + Sphingosine 1-phosphate → Phosphate + Sphingosine | cytosol | 3.1.3.4 | - | -
sphingosine 1-phosphate aldolase | Sphingosine 1-phosphate → Ethanolamine phosphate + Hexadecenal | cytosol | - | CRv4_Au5.s3.g10256.t1 | -
sphinganine kinase | ATP + Sphinganine → ADP + H+ + Sphinganine 1-phosphate | cytosol | 2.7.1.91 | CRv4_Au5.s12.g3675.t1 | -
sphinganine 1-phosphate phosphatase | H2O + Sphinganine 1-phosphate → Phosphate + Sphinganine | cytosol | 3.1.3, 3.1.3.-, 3.1.3.4 | - | -
sphinganine 1-phosphate aldolase | Sphinganine 1-phosphate → Ethanolamine phosphate + Hexadecanal | cytosol | - | CRv4_Au5.s3.g10256.t1 | -

Subsystem: Sphingolipid metabolism